1196186.3 (emmamglass/PATHGENN): Styrene degradation
Organism: Listeria monocytogenes serotype 1/2a str. 08-7669
3 reactions and 6 genes.
The model file names no subsystems; reactions are grouped by the subsystem or pathway that their identifiers have in BiGG, VMH, KEGG or MetaCyc, so a group may be only a fragment of its pathway.
Gene identifiers with a prefix, such as lmn:LM5578_0257, appear to be sequence matches in KEGG and can belong to other species.

1. Acrylamidase, EC 3.5.1.4
   Acrylamide + H2O -> Acrylate + NH3  (cytosol)
   Genes: lmn:LM5578_0257 or lagg:B0E33_10030 or lmn:LM5578_0928 or fbt:D770_25305

2. rxn03704, EC 1.13.11.2
   3-Vinylcatechol + O2 -> 2-Hydroxy-6-oxoocta-2,4,7-trienoate + H+  (cytosol)
   Genes: lmn:LM5578_0721

3. rxn03798, EC 2.8.3.1
   Acetate + Lactoyl-CoA <-> Acetyl-CoA + L-Lactate  (cytosol)
   Genes: lmn:LM5578_2375

Genes: lmn:LM5578_0257, lagg:B0E33_10030, lmn:LM5578_0928, fbt:D770_25305, lmn:LM5578_0721, lmn:LM5578_2375